NAD salvage pathway III (to nicotinamide riboside) in an organism or community that the file does not name
Subsystem of C_beijerinckii_791 (DriesClose/Validation-PaRMMoSaHN), a genome-scale metabolic model of an organism or community that the file does not name. It holds 17 reactions and 4 genes.

reaction | equation | compartment | EC | gene rule | PMID
rxn00076_c0: NAD+ phosphohydrolase | H2O + NAD → 2 H+ + AMP + Nicotinamide ribonucleotide | cytosol | 3.6.1.9, 3.6.1.19 | HFBJIN_00500 or HFBJIN_02760 or HFBJIN_03550 | -
rxn01670_c0: Nicotinamide ribonucleotide phosphohydrolase | H2O + Nicotinamide ribonucleotide → Phosphate + N-Ribosylnicotinamide | cytosol | 3.1.3.5 | HFBJIN_05475 | -
rxn00132_c0: Adenosine 5'-monophosphate phosphohydrolase | H2O + AMP → Phosphate + Adenosine | cytosol | 3.1.3.5 | HFBJIN_05475 | -
rxn00363_c0: Cytidine-5'-monophosphate phosphohydrolase | H2O + CMP → Phosphate + Cytidine | cytosol | 3.1.3.5 | HFBJIN_05475 | -
rxn00708_c0: Uridine 5'-monophosphate phosphohydrolase | H2O + UMP → Phosphate + Uridine | cytosol | 3.1.3.5 | HFBJIN_05475 | -
rxn00831_c0: Inosine 5'-monophosphate phosphohydrolase | H2O + IMP → Phosphate + Inosine | cytosol | 3.1.3.5 | HFBJIN_05475 | -
rxn00913_c0: Guanosine 5'-monophosphate phosphohydrolase | H2O + GMP → Phosphate + Guanosine | cytosol | 3.1.3.5 | HFBJIN_05475 | -
rxn01145_c0: Thymidylate 5'-phosphohydrolase | H2O + dTMP → Phosphate + Thymidine | cytosol | 3.1.3.5 | HFBJIN_05475 | -
rxn01218_c0: 2'-Deoxycytidine 5'-monophosphate phosphohydrolase | H2O + dCMP → Phosphate + Deoxycytidine | cytosol | 3.1.3.5 | HFBJIN_05475 | -
rxn01445_c0: 2'-Deoxyguanosine 5'-monophosphate phosphohydrolase | H2O + dGMP → Phosphate + Deoxyguanosine | cytosol | 3.1.3.5 | HFBJIN_05475 | -
rxn01507_c0: 2'-Deoxyadenosine 5'-monophosphate phosphohydrolase | H2O + dAMP → Phosphate + Deoxyadenosine | cytosol | 3.1.3.5 | HFBJIN_05475 | -
rxn01521_c0: 2'-Deoxyuridine 5'-monophosphate phosphohydrolase | H2O + dUMP → Phosphate + Deoxyuridine | cytosol | 3.1.3.5 | HFBJIN_05475 | -
rxn01961_c0: Xanthosine 5'-phosphate phosphohydrolase | H2O + XMP → Phosphate + Xanthosine | cytosol | 3.1.3.5 | HFBJIN_05475 | -
rxn02154_c0: Deamino-NAD+ nucleotidohydrolase | H2O + Deamido-NAD → 2 H+ + AMP + Nicotinate ribonucleotide | cytosol | 3.6.1.9, 3.6.1.19 | HFBJIN_00500 or HFBJIN_02760 or HFBJIN_03550 | -
rxn02400_c0: Nicotinate D-ribonucleotide phosphohydrolase | H2O + Nicotinate ribonucleotide → Phosphate + Nicotinate D-ribonucleoside | cytosol | 3.1.3.5 | HFBJIN_05475 | -
rxn05050_c0: 5'-ribonucleotide phosphohydrolase | H2O + 5'-Ribonucleotide → Phosphate + H+ + Ribonucleoside | cytosol | 3.1.3.5 | HFBJIN_05475 | -
rxn09010_c0: 5'-nucleotidase (dIMP) | H2O + dIMP → Phosphate + Deoxyinosine | cytosol | 3.1.3.5 | HFBJIN_05475 | -

Genes: HFBJIN_00500, HFBJIN_02760, HFBJIN_03550, HFBJIN_05475